Cardiolipin Biosynthesis CL(14:0/20:0/20:0/25:0) (PW203282)

Organism: Homo sapiens
Category: Metabolic

Summary
Cardiolipin (CL) is an important component of the inner mitochondrial membrane where it constitutes about 20% of the total lipid composition. It is essential for the optimal function of numerous enzymes that are involved in mitochondrial energy metabolism (Wikipedia). Cardiolipin biosynthesis occurs mainly in the mitochondria, but there also exists an alternative synthesis route for CDP-diacylglycerol that takes place in the endoplasmic reticulum. This second route may supplement this pathway. All membrane-localized enzymes are coloured dark green in the image. First, dihydroxyacetone phosphate (or glycerone phosphate) from glycolysis is used by the cytosolic enzyme glycerol-3-phosphate dehydrogenase [NAD(+)] to synthesize sn-glycerol 3-phosphate. Second, the mitochondrial outer membrane enzyme glycerol-3-phosphate acyltransferase esterifies an acyl-group to the sn-1 position of sn-glycerol 3-phosphate to form 1-acyl-sn-glycerol 3-phosphate (lysophosphatidic acid or LPA). Third, the enzyme 1-acyl-sn-glycerol-3-phosphate acyltransferase converts LPA into phosphatidic acid (PA or 1,2-diacyl-sn-glycerol 3-phosphate) by esterifying an acyl-group to the sn-2 position of the glycerol backbone. PA is then transferred to the inner mitochondrial membrane to continue cardiolipin synthesis. Fourth, magnesium-dependent phosphatidate cytidylyltransferase catalyzes the conversion of PA into CDP-diacylglycerol. Fifth, CDP-diacylglycerol--glycerol-3-phosphate 3-phosphatidyltransferase synthesizes phosphatidylglycerophosphate (PGP). Sixth, phosphatidylglycerophosphatase and protein-tyrosine phosphatase dephosphorylates PGP to form phosphatidylglycerol (PG). Last, cardiolipin synthase catalyzes the synthesis of cardiolipin by transferring a phosphatidyl group from a second CDP-diacylglycerol to PG. It requires a divalent metal cation cofactor.

Reactions among these elements
1. Dihydroxyacetone phosphate + NADH => Glycerol 3-phosphate + NAD; enzyme: Glycerol-3-phosphate dehydrogenase [NAD(+)], cytoplasmic (GPD1)
2. CDP-DG(14:0/20:0) + Glycerol 3-phosphate => PGP(14:0/20:0) + Cytidine monophosphate; enzyme: CDP-diacylglycerol--glycerol-3-phosphate 3-phosphatidyltransferase, mitochondrial
3. Tetradecanoyl-CoA  + Glycerol 3-phosphate => Coenzyme A + LysoPA(14:0/0:0); enzyme: Glycerol-3-phosphate acyltransferase (GPAM), glycerol-3-phosphate acyltransferase
4. LysoPA(14:0/0:0) + Eicosanoyl-CoA => Coenzyme A + PA(14:0/20:0); enzyme: 1-Acyl-sn-glycerol-3-phosphate acyltransferase epsilon

Proteins
Glycerol-3-phosphate dehydrogenase [NAD(+)], cytoplasmic (GPD1, P21695); 1-Acyl-sn-glycerol-3-phosphate acyltransferase epsilon (AGPAT5, Q9NUQ2); Phosphatidate cytidylyltransferase 2 (CDS2, O95674); CDP-diacylglycerol--glycerol-3-phosphate 3-phosphatidyltransferase, mitochondrial (PGS1, Q32NB8); Phosphatidylglycerophosphatase and protein-tyrosine phosphatase 1 (PTPMT1, Q8WUK0); Cardiolipin synthase (CRLS1, Q9UJA2); Glycerol-3-phosphate acyltransferase

Genes in the diagram
GPAM

Metabolites
CDP-DG(14:0/20:0); CDP-DG(20:0/25:0); Coenzyme A; Cytidine monophosphate; Cytidine triphosphate; Dihydroxyacetone phosphate; Eicosanoyl-CoA; Glycerol 3-phosphate; Hydrogen Ion; LysoPA(14:0/0:0); NAD; NADH; PA(14:0/20:0); PG(16:0/16:0); PGP(14:0/20:0); Phosphate; Pyrophosphate; Tetradecanoyl-CoA ; Water

References
PMID 16678169, PMID 21173190, PMID 22409430, PMID 16460752